A KEGG organism pathway
Organism: Agrobacterium vitis VAR03-1 (Prokaryotes > Bacteria > Alphaproteobacteria > Agrobacterium)
Genes are placed on KEGG's reference pathway by orthology. The organism may not use every step.
Only part of this genome's gene assignments is listed here.

Genes
lacZ (RvVAR031_40940): beta-galactosidase [K01190; EC 3.2.1.23]
RvVAR031_42230: alpha-mannosidase [K01191; EC 3.2.1.24]
RvVAR031_pl01920: alpha-mannosidase [K01191; EC 3.2.1.24]
RvVAR031_pl02640: alpha-mannosidase [K01191; EC 3.2.1.24]
manA (RvVAR031_20380): beta-mannosidase [K01192; EC 3.2.1.25]
RvVAR031_32130: beta-mannosidase [K01192; EC 3.2.1.25]
RvVAR031_36880: beta-N-acetylhexosaminidase [K12373; EC 3.2.1.52]
RvVAR031_38470: alpha\/beta hydrolase [K15923; EC 3.2.1.51]

This pathway is Other glycan degradation - Agrobacterium vitis VAR03-1.
KEGG pathway avf00511
Class: Metabolism > Glycan biosynthesis and metabolism
